One subsystem of SRR9275434.asm1 (Gibbons-Lab/2021_microbiome_course_data), a genome-scale metabolic model of an organism or community that the file does not name: 14 reactions and 8 genes.
The model file names no subsystems; reactions are grouped by the subsystem or pathway that their identifiers have in BiGG, VMH, KEGG or MetaCyc, so a group may be only a fragment of its pathway.

1. Ampicilin  transport out via proton antiport TtgABC system  cytoplasmexternal
   Ampicillin [cytosol] + H+ [periplasm] -> Ampicillin [extracellular space] + H+ [cytosol]
   Genes: k141_73_54 or (k141_15_367 and k141_78_69 and k141_78_70)

2. Ampicilin  transport out via proton antiport TtgABC system  periplasmexternal
   Ampicillin [periplasm] + H+ [periplasm] -> Ampicillin [extracellular space] + H+ [cytosol]
   Genes: k141_73_54 or (k141_15_367 and k141_78_69 and k141_78_70)

3. Chloramphenicol extrusion
   Chloramphenicol [cytosol] + H+ [periplasm] -> Chloramphenicol [extracellular space] + H+ [cytosol]
   Genes: k141_73_54 or (k141_15_367 and k141_78_69 and k141_78_70)

4. Formaldehyde extrusion pump
   Formaldehyde [cytosol] + H+ [periplasm] -> Formaldehyde [extracellular space] + H+ [cytosol]
   Genes: k141_31_44 and k141_31_45 and k141_31_46

5. Formaldehyde extrusion  pp
   Formaldehyde [cytosol] + H+ [periplasm] -> Formaldehyde [periplasm] + H+ [cytosol]
   Genes: k141_11_5

6. Indole transport out via proton antiport  cytosolexternal
   H+ [periplasm] + Indole [cytosol] -> H+ [cytosol] + Indole [extracellular space]
   Genes: k141_73_54 or (k141_15_367 and k141_78_69 and k141_78_70)

7. Indole transport out via proton antiport  periplasmexternal
   H+ [periplasm] + Indole [periplasm] -> H+ [cytosol] + Indole [extracellular space]
   Genes: k141_73_54 or (k141_15_367 and k141_78_69 and k141_78_70)

8. M xylene  transport out via proton antiport  cytosolexternal
   H+ [periplasm] + M-Xylene [cytosol] -> H+ [cytosol] + M-Xylene [extracellular space]
   Genes: k141_73_54 or (k141_15_367 and k141_78_69 and k141_78_70)

9. M xylene transport out via proton antiport  periplasmexternal
   H+ [periplasm] + M-Xylene [periplasm] -> H+ [cytosol] + M-Xylene [extracellular space]
   Genes: k141_73_54 or (k141_15_367 and k141_78_69 and k141_78_70)

10. P xylene  transport out via proton antiport  cytosolexternal
   H+ [periplasm] + P-methyltoluene [cytosol] -> H+ [cytosol] + P-methyltoluene [extracellular space]
   Genes: k141_73_54 or (k141_15_367 and k141_78_69 and k141_78_70)

11. P xylene transport out via proton antiport  periplasmexternal
   H+ [periplasm] + P-methyltoluene [periplasm] -> H+ [cytosol] + P-methyltoluene [extracellular space]
   Genes: k141_73_54 or (k141_15_367 and k141_78_69 and k141_78_70)

12. Toluene  transport out via proton antiport  cytosolexternal
   H+ [periplasm] + Toluene [cytosol] -> H+ [cytosol] + Toluene [extracellular space]
   Genes: k141_73_54 or (k141_15_367 and k141_78_69 and k141_78_70)

13. Toluene transport out via proton antiport  periplasmexternal
   H+ [periplasm] + Toluene [periplasm] -> H+ [cytosol] + Toluene [extracellular space]
   Genes: k141_73_54 or (k141_15_367 and k141_78_69 and k141_78_70)

14. Tetracycline transport via TtgABC  system
   H+ [periplasm] + Tetracycline [cytosol] -> H+ [cytosol] + Tetracycline [extracellular space]
   Genes: k141_73_54 or (k141_15_367 and k141_78_69 and k141_78_70)

Genes: k141_73_54, k141_15_367, k141_78_69, k141_78_70, k141_31_44, k141_31_45, k141_31_46, k141_11_5

Subsystem: Transport, solvent extrusion